# Cardiolipin Biosynthesis CL(a-13:0/a-21:0/i-14:0/i-22:0)[rac] (SMP0423434)

Organism: Mus musculus
Category: Metabolite Pathway / Metabolic

## Summary
Cardiolipin (CL) is an important component of the inner mitochondrial membrane where it constitutes about 20% of the total lipid composition. It is essential for the optimal function of numerous enzymes that are involved in mitochondrial energy metabolism (Wikipedia). Cardiolipin biosynthesis occurs mainly in the mitochondria, but there also exists an alternative synthesis route for CDP-diacylglycerol that takes place in the endoplasmic reticulum. This second route may supplement this pathway. All membrane-localized enzymes are coloured dark green in the image. First, dihydroxyacetone phosphate (or glycerone phosphate) from glycolysis is used by the cytosolic enzyme glycerol-3-phosphate dehydrogenase [NAD(+)] to synthesize sn-glycerol 3-phosphate. Second, the mitochondrial outer membrane enzyme glycerol-3-phosphate acyltransferase esterifies an acyl-group to the sn-1 position of sn-glycerol 3-phosphate to form 1-acyl-sn-glycerol 3-phosphate (lysophosphatidic acid or LPA). Third, the enzyme 1-acyl-sn-glycerol-3-phosphate acyltransferase converts LPA into phosphatidic acid (PA or 1,2-diacyl-sn-glycerol 3-phosphate) by esterifying an acyl-group to the sn-2 position of the glycerol backbone. PA is then transferred to the inner mitochondrial membrane to continue cardiolipin synthesis. Fourth, magnesium-dependent phosphatidate cytidylyltransferase catalyzes the conversion of PA into CDP-diacylglycerol. Fifth, CDP-diacylglycerol--glycerol-3-phosphate 3-phosphatidyltransferase synthesizes phosphatidylglycerophosphate (PGP). Sixth, phosphatidylglycerophosphatase and protein-tyrosine phosphatase dephosphorylates PGP to form phosphatidylglycerol (PG). Last, cardiolipin synthase catalyzes the synthesis of cardiolipin by transferring a phosphatidyl group from a second CDP-diacylglycerol to PG. It requires a divalent metal cation cofactor.

## Reactions among these elements
1. Dihydroxyacetone phosphate + NADH => Glycerol 3-phosphate + NAD; catalysed by Glycerol-3-phosphate dehydrogenase [NAD(+)], cytoplasmic (Gpd1)
2. Anteisotridecanoyl-CoA + Glycerol 3-phosphate => Coenzyme A + LysoPA(a-13:0/0:0); catalysed by Glycerol-3-phosphate acyltransferase
3. LysoPA(a-13:0/0:0) + Anteisoheneicosanoyl-CoA => PA(a-13:0/a-21:0) + Coenzyme A; catalysed by 1-Acyl-sn-glycerol-3-phosphate acyltransferase epsilon
4. Cytidine triphosphate + PA(a-13:0/a-21:0) => Pyrophosphate + CDP-DG(a-13:0/a-21:0); catalysed by Phosphatidate cytidylyltransferase 2
5. CDP-DG(a-13:0/a-21:0) + Glycerol 3-phosphate => PGP(a-13:0/a-21:0) + Cytidine monophosphate; catalysed by CDP-diacylglycerol--glycerol-3-phosphate 3-phosphatidyltransferase, mitochondrial

## Proteins
Glycerol-3-phosphate dehydrogenase [NAD(+)], cytoplasmic (Gpd1, P13707); Glycerol-3-phosphate dehydrogenase [NAD(+)], cytoplasmic (Gpd1, Q5DTS5); 1-Acyl-sn-glycerol-3-phosphate acyltransferase epsilon (Agpat5, Q9D1E8); 1-acyl-sn-glycerol-3-phosphate acyltransferase epsilon (Agpat5, Q8CGN6); Phosphatidate cytidylyltransferase 2 (Cds2, Q99L43); Phosphatidate cytidylyltransferase 2 (Cds2, Q6NSU1); CDP-diacylglycerol--glycerol-3-phosphate 3-phosphatidyltransferase, mitochondrial (Pgs1, Q8BHF7); CDP-diacylglycerol--glycerol-3-phosphate 3-phosphatidyltransferase, mitochondrial (Pgs1, Q8R4R7); Phosphatidylglycerophosphatase and protein-tyrosine phosphatase 1 (Ptpmt1, Q66GT5); Phosphatidylglycerophosphatase and protein-tyrosine phosphatase 1 (Ptpmt1, Q9D622); Glycerol-3-phosphate acyltransferase; Cardiolipin synthase

## Genes in the diagram
Gpam, Crls1

## Metabolites
Anteisoheneicosanoyl-CoA; Anteisotridecanoyl-CoA; CDP-DG(a-13:0/a-21:0); CDP-DG(i-14:0/i-22:0); Coenzyme A; Cytidine monophosphate; Cytidine triphosphate; Dihydroxyacetone phosphate; Glycerol 3-phosphate; Hydrogen Ion; LysoPA(a-13:0/0:0); NAD; NADH; PA(a-13:0/a-21:0); PG(16:0/16:0); PGP(a-13:0/a-21:0); Phosphate; Pyrophosphate; Water

## References
PMID 3027100, PMID 3755721, PMID 3015943, PMID 1721057, PMID 16682971, PMID 16141072